One subsystem of AGORA2 Enterococcus faecium 9830512 2, a genome-scale metabolic model of Enterococcus faecium 9830512 2, version 2.01: 4 reactions and 6 genes.

1. Erythrose 4-phosphate dehydrogenase, EC 1.2.1.72
   D-Erythrose 4-phosphate + H2O + NAD+ <=> 4-Phospho-D-erythronate + 2 H+ + NADH  (cytosol)
   Genes: 1157435.3.1287.peg or 1157435.3.1940.peg

2. Erythronate 4-phosphate (4per) dehydrogenase, EC 1.1.1.290
   4-Phospho-D-erythronate + NAD+ <=> H+ + NADH + 2-Oxo-3-hydroxy-4-phosphobutanoate  (cytosol)
   Genes: 1157435.3.2285_4.peg or 1157435.3.795_4.peg or 1157435.3.796_4.peg

3. Pyridoxine biosynthesis glutamine amidotransferase, EC 2.4.2.-
   Glyceraldehyde 3-phosphate + L-glutamine + D-ribulose 5-phosphate(2-) => L-glutamate + 3 H2O + H+ + phosphate + Pyridoxal 5-phosphate  (cytosol)

4. Pyridoxal Kinase, EC 2.7.1.35
   ATP + Pyridoxal => ADP + H+ + Pyridoxal 5-phosphate  (cytosol)
   Genes: 1157435.3.1836_12.peg

Genes: 1157435.3.1287.peg, 1157435.3.1940.peg, 1157435.3.2285_4.peg, 1157435.3.795_4.peg, 1157435.3.796_4.peg, 1157435.3.1836_12.peg

Subsystem: Vitamin B6 metabolism